AGORA2 Staphylococcus aureus subsp aureus 21333: Arginine and proline metabolism
Organism: Staphylococcus aureus subsp aureus 21333
24 reactions and 25 genes.

1. 5-deoxyadenosine nuclosidase
   5-Deoxyadenosine + H2O -> 5-deoxyribose + Adenine  (cytosol)

2. acetylornithine transaminase, EC 2.6.1.11
   N(2)-acetyl-L-ornithine + 2-Oxoglutarate <-> 2-acetamido-5-oxopentanoate + L-glutamate  (cytosol)
   Genes: 904767.3.2099_7.peg
   MetaNetX MNXR30610

3. ornithine transacetylase, EC 2.3.1.35
   N(2)-acetyl-L-ornithine + L-glutamate <-> N-acetyl-L-glutamate(2-) + Ornithine  (cytosol)
   Genes: 904767.3.1158_17.peg
   MetaNetX MNXR32051

4. acetylglutamate kinase, EC 2.7.2.8
   N-acetyl-L-glutamate(2-) + ATP -> N-acetyl-L-gamma-glutamyl phosphate(3-) + ADP  (cytosol)
   Genes: 904767.3.2100_19_1.peg
   MetaNetX MNXR382

5. ornithine transaminase, EC 2.6.1.13
   2-Oxoglutarate + Ornithine -> L-Glutamate 5-semialdehyde + L-glutamate  (cytosol)
   Genes: SA21333_RS14680
   MetaNetX MNXR32050

6. Adenosylmethionine Decarboxylase, EC 4.1.1.50
   S-Adenosyl-L-methionine + H+ -> S-Adenosylmethioninamine + CO2  (cytosol)
   Rhea 15984; KEGG R00178; MetaNetX MNXR95455

7. allophanate hydrolase, EC 3.5.1.54
   Allophanate + H2O + 3 H+ -> 2 CO2 + 2 Ammonium  (cytosol)
   Genes: (SA21333_RS15805 or SA21333_RS14210) and (SA21333_RS15800 or SA21333_RS14205)
   MetaNetX MNXR81667

8. amidase, EC 3.5.1.4
   4-Guanidinobutanamide + H2O -> 4-Guanidinobutanoate + Ammonium  (cytosol)
   Genes: SA21333_RS09965
   MetaNetX MNXR81677

9. amidase, EC 3.5.1.4
   H2O + 2-Phenylacetamide -> Ammonium + phenylacetate  (cytosol)
   Genes: SA21333_RS09965
   MetaNetX MNXR81678

10. amidase, EC 3.5.1.4
   Acetamide + H2O -> Acetate + Ammonium  (cytosol)
   Genes: SA21333_RS09965
   MetaNetX MNXR81680

11. amidase, EC 3.5.1.4
   Acrylamide + H2O -> acrylate + Ammonium  (cytosol)
   Genes: SA21333_RS09965
   MetaNetX MNXR81681

12. Arginine deiminase, EC 3.5.3.6
   L-arginine + H2O -> L-citrulline + Ammonium  (cytosol)
   Genes: SA21333_RS12895
   MetaNetX MNXR81722

13. arginine decarboxylase, EC 4.1.1.19
   L-arginine + H+ -> agmatinium(2+) + CO2  (cytosol)
   Genes: SA21333_RS09860
   MetaNetX MNXR778

14. agmatinase, EC 3.5.3.11
   agmatinium(2+) + H2O -> Putrescine + Urea  (cytosol)
   MetaNetX MNXR558

15. urease, EC 3.5.1.5
   H2O + 2 H+ + Urea -> CO2 + 2 Ammonium  (cytosol)
   Genes: (SA21333_RS08680 and SA21333_RS08675 and SA21333_RS08685) or (SA21333_RS08705 and SA21333_RS08700 and SA21333_RS08690 and SA21333_RS08695)
   MetaNetX MNXR84402

16. Carbamate kinase, EC 2.7.2.2
   ATP + CO2 + Ammonium <-> ADP + Carbamoyl phosphate + 2 H+  (cytosol)
   Genes: SA21333_RS12880 or SA21333_RS16135
   MetaNetX MNXR81878

17. L-Erythro-4-Hydroxyglutamate:2-Oxoglutarate Aminotransferase, EC 2.6.1.1
   2-Oxoglutarate + erythro-4-hydroxy-L-glutamate(1-) -> 4-hydroxy-2-oxoglutarate(2-) + L-glutamate  (cytosol)
   Genes: SA21333_RS07505
   MetaNetX MNXR33771

18. methylthioadenosine nucleosidase, EC 3.2.2.16
   5-Methylthioadenosine + H2O -> 5-Methylthio-D-ribose + Adenine  (cytosol)
   Genes: SA21333_RS15755 and SA21333_RS15755
   MetaNetX MNXR3638

19. Nitric Oxide Synthase (Intermediate Forming), EC 1.14.13.39
   L-arginine + H+ + NADPH + O2 -> H2O + NADP+ + N-(omega)-Hydroxyarginine  (cytosol)
   Genes: SA21333_RS07395
   MetaNetX MNXR102006

20. N-(omega)-Hydroxyarginine,NADPH:oxygen oxidoreductase (nitric-oxide-forming), EC 1.14.13.165
   NADPH + 2 N-(omega)-Hydroxyarginine + 2 O2 -> 2 L-citrulline + 2 H2O + H+ + NADP+ + 2 Nitric oxide  (cytosol)
   Genes: SA21333_RS07395
   MetaNetX MNXR79457

21. L-ProlineNADP+ 5-oxidoreductase, EC 1.5.1.2
   NADP+ + L-proline <-> 1-Pyrroline-5-carboxylate + 2 H+ + NADPH  (cytosol)
   Genes: SA21333_RS15285
   MetaNetX MNXR7299

22. L-ProlineNAD+ 5-Oxidoreductase, EC 1.5.1.2, 1.5.99.8
   NAD+ + L-proline -> 1-Pyrroline-5-carboxylate + 2 H+ + NADH  (cytosol)
   Genes: SA21333_RS15285
   Rhea 14108; KEGG R01248; MetaNetX MNXR102303

23. Proline Dehydrogenase, EC 1.5.-.-, 1.5.99.8
   FAD + L-proline -> 1-Pyrroline-5-carboxylate + FADH2 + H+  (cytosol)
   Genes: SA21333_RS05670
   KEGG R10507; MetaNetX MNXR103187

24. Proline dehydrogenase (trans-4-Hydroxy-L-proline), EC 1.5.99.8
   trans-4-hydroxy-L-proline + FAD <-> L-1-Pyrroline-3-hydroxy-5-carboxylate + FADH2 + H+  (cytosol)
   Genes: SA21333_RS05670
   MetaNetX MNXR85051